sphingosine and sphingosine-1-phosphate metabolism in Treponema bryantii NK4A124
Subsystem of Treponema_bryantii_NK4A124_[TrebryNK4A124_FD]-draft (thh32/MiMiC2), a genome-scale metabolic model of Treponema bryantii NK4A124. It holds 34 reactions and 5 genes.

1. Butanoate:CoA ligase (AMP-forming) (rxn00873_c0), EC 6.2.1.3
   ATP + CoA + Butyrate → H+ + AMP + PPi + Butyryl-CoA  (cytosol)
   Genes: scaffold00008_129241_127694 or scaffold00009_130019_128418 or scaffold00009_126757_125171 or scaffold00018_18813_20252

2. Palmitate:CoA ligase (AMP-forming) (rxn00947_c0), EC 6.2.1.3
   ATP + CoA + Palmitate → H+ + AMP + PPi + Palmitoyl-CoA  (cytosol)
   Genes: scaffold00009_130019_128418 or scaffold00018_18813_20252

3. hexadecanal:NADP+ delta2-oxidoreductase (rxn01782_c0), EC 1.3.1.27
   H+ + NADPH + 2-trans-Hexadecenal → NADP + Hexadecanal  (cytosol)
   Genes: scaffold00002_135563_137080

4. FACOAL140(ISO) (rxn05247_c0), EC 6.2.1.3
   ATP + CoA + fa1 → AMP + PPi + fa1coa  (cytosol)
   Genes: scaffold00009_130019_128418 or scaffold00018_18813_20252

5. FACOAL150(anteiso) (rxn05248_c0), EC 6.2.1.3
   ATP + CoA + fa4 → AMP + PPi + fa4coa  (cytosol)
   Genes: scaffold00009_130019_128418 or scaffold00018_18813_20252

6. FACOAL150(ISO) (rxn05249_c0), EC 6.2.1.3
   ATP + CoA + fa3 → AMP + PPi + fa3coa  (cytosol)
   Genes: scaffold00009_130019_128418 or scaffold00018_18813_20252

7. FACOAL160(ISO) (rxn05250_c0), EC 6.2.1.3
   ATP + CoA + fa6 → AMP + PPi + fa6coa  (cytosol)
   Genes: scaffold00009_130019_128418 or scaffold00018_18813_20252

8. FACOAL170(anteiso) (rxn05251_c0), EC 6.2.1.3
   ATP + CoA + fa12 → AMP + PPi + fa12coa  (cytosol)
   Genes: scaffold00009_130019_128418 or scaffold00018_18813_20252

9. FACOAL170(ISO) (rxn05252_c0), EC 6.2.1.3
   ATP + CoA + fa11 → AMP + PPi + fa11coa  (cytosol)
   Genes: scaffold00009_130019_128418 or scaffold00018_18813_20252

10. acyl-coenzyme A ligase (rxn05736_c0), EC 6.2.1.3
   ATP + CoA + Myristic acid → H+ + AMP + PPi + Myristoyl-CoA  (cytosol)
   Genes: scaffold00009_130019_128418 or scaffold00018_18813_20252

11. fatty-acid-CoA ligase (decanoate transport via vectoral Co-A coupling) (rxn08448_c0), EC 6.2.1.3
   ATP [cytosol] + CoA [cytosol] + H+ [extracellular space] + Decanoate [extracellular space] → 2 H+ [cytosol] + AMP [cytosol] + PPi [cytosol] + Decanoyl-CoA [cytosol]
   Genes: scaffold00009_130019_128418 or scaffold00018_18813_20252

12. fatty-acid-CoA ligase (dodecanoate transport via vectoral Co-A coupling) (rxn08449_c0), EC 6.2.1.3
   ATP [cytosol] + CoA [cytosol] + H+ [extracellular space] + ddca [extracellular space] → 2 H+ [cytosol] + AMP [cytosol] + PPi [cytosol] + Lauroyl-CoA [cytosol]
   Genes: scaffold00009_130019_128418 or scaffold00018_18813_20252

13. fatty-acid-CoA ligase (tetradecanoate transport via vectoral Co-A coupling) (rxn08450_c0), EC 6.2.1.3
   ATP [cytosol] + CoA [cytosol] + H+ [extracellular space] + Myristic acid [extracellular space] → 2 H+ [cytosol] + AMP [cytosol] + PPi [cytosol] + Myristoyl-CoA [cytosol]
   Genes: scaffold00009_130019_128418 or scaffold00018_18813_20252

14. fatty-acid-CoA ligase (tetradecenoate transport via vectoral Co-A coupling) (rxn08451_c0), EC 6.2.1.3
   ATP [cytosol] + CoA [cytosol] + H+ [extracellular space] + tetradecenoate [extracellular space] → H+ [cytosol] + AMP [cytosol] + PPi [cytosol] + Tetradecenoyl-CoA [cytosol]
   Genes: scaffold00009_130019_128418 or scaffold00018_18813_20252

15. fatty-acid-CoA ligase (hexadecanoate transport via vectoral Co-A coupling) (rxn08452_c0), EC 6.2.1.3
   ATP [cytosol] + CoA [cytosol] + H+ [extracellular space] + Palmitate [extracellular space] → 2 H+ [cytosol] + AMP [cytosol] + PPi [cytosol] + Palmitoyl-CoA [cytosol]
   Genes: scaffold00009_130019_128418 or scaffold00018_18813_20252

16. fatty-acid-CoA ligase (hexadecenoate transport via vectoral Co-A coupling) (rxn08453_c0), EC 6.2.1.3
   ATP [cytosol] + CoA [cytosol] + H+ [extracellular space] + hexadecenoate [extracellular space] → H+ [cytosol] + AMP [cytosol] + PPi [cytosol] + Hexadecenoyl-CoA [cytosol]
   Genes: scaffold00009_130019_128418 or scaffold00018_18813_20252

17. fatty-acid-CoA ligase (octadecanoate transport via vectoral Co-A coupling) (rxn08454_c0), EC 6.2.1.3
   ATP [cytosol] + CoA [cytosol] + H+ [extracellular space] + ocdca [extracellular space] → 2 H+ [cytosol] + AMP [cytosol] + PPi [cytosol] + strcoa [cytosol]
   Genes: scaffold00009_130019_128418 or scaffold00018_18813_20252

18. fatty-acid-CoA ligase (octadecenoate transport via vectoral Co-A coupling) (rxn08455_c0), EC 6.2.1.3
   ATP [cytosol] + CoA [cytosol] + H+ [extracellular space] + octadecenoate [extracellular space] → H+ [cytosol] + AMP [cytosol] + PPi [cytosol] + Octadecenoyl-CoA [cytosol]
   Genes: scaffold00009_130019_128418 or scaffold00018_18813_20252

19. fatty-acid-CoA ligase (hexanoate transport via vectoral Co-A coupling) (rxn08456_c0), EC 6.2.1.3
   ATP [cytosol] + CoA [cytosol] + H+ [extracellular space] + Hexanoate [extracellular space] → 2 H+ [cytosol] + AMP [cytosol] + PPi [cytosol] + Hexanoyl-CoA [cytosol]
   Genes: scaffold00009_130019_128418 or scaffold00018_18813_20252

20. fatty-acid-CoA ligase (octanoate transport via vectoral Co-A coupling) (rxn08457_c0), EC 6.2.1.3
   ATP [cytosol] + CoA [cytosol] + H+ [extracellular space] + octanoate [extracellular space] → 2 H+ [cytosol] + AMP [cytosol] + PPi [cytosol] + Octanoyl-CoA [cytosol]
   Genes: scaffold00009_130019_128418 or scaffold00018_18813_20252

21. octanoyl-CoA ligase (rxn09444_c0), EC 6.2.1.3
   ATP + CoA + octanoate → H+ + AMP + PPi + Octanoyl-CoA  (cytosol)
   Genes: scaffold00009_130019_128418 or scaffold00018_18813_20252

22. fatty-acid--CoA ligase (octadecynoate) (rxn09447_c0), EC 6.2.1.3
   ATP + CoA + octadecynoate → AMP + PPi + Octadecynoyl-CoA  (cytosol)
   Genes: scaffold00009_130019_128418 or scaffold00018_18813_20252

23. acyl-coenzyme A ligase (rxn09449_c0), EC 6.2.1.3
   ATP + CoA + ocdca → H+ + AMP + PPi + strcoa  (cytosol)
   Genes: scaffold00009_130019_128418 or scaffold00018_18813_20252

24. acyl-coenzyme A ligase (rxn09452_c0), EC 6.2.1.3
   ATP + CoA + ddca → H+ + AMP + PPi + Lauroyl-CoA  (cytosol)
   Genes: scaffold00009_130019_128418 or scaffold00018_18813_20252

25. fatty-acid--CoA ligase (decanoate), peroxisomal (rxn09453_c0), EC 6.2.1.3
   ATP + CoA + Decanoate → H+ + AMP + PPi + Decanoyl-CoA  (cytosol)
   Genes: scaffold00009_130019_128418 or scaffold00018_18813_20252

26. fatty-acid--CoA ligase (Iso-C16:1) (rxn10019_c0), EC 6.2.1.3
   ATP + CoA + Fatty acid (Iso-C16:1) ⇌ H+ + AMP + PPi + Iso-C16:1 CoA  (cytosol)
   Genes: scaffold00009_130019_128418 or scaffold00018_18813_20252

27. fatty-acid--CoA ligase (anteiso-C17:1) (rxn10020_c0), EC 6.2.1.3
   ATP + CoA + Fatty acid (Anteiso-C17:1) ⇌ H+ + AMP + PPi + Anteiso-C17:1 CoA  (cytosol)
   Genes: scaffold00009_130019_128418 or scaffold00018_18813_20252

28. fatty-acid--CoA ligase (Iso-C17:1) (rxn10021_c0), EC 6.2.1.3
   ATP + CoA + Fatty acid (Iso-C17:1) ⇌ H+ + AMP + PPi + Iso-C17:1 CoA  (cytosol)
   Genes: scaffold00009_130019_128418 or scaffold00018_18813_20252

29. fatty-acid--CoA ligase (Iso-C14:0) (rxn10404_c0), EC 6.2.1.3
   ATP + CoA + fa1 → AMP + PPi + Iso-C14:0 CoA  (cytosol)
   Genes: scaffold00009_130019_128418 or scaffold00018_18813_20252

30. fatty-acid--CoA ligase (anteiso-C15:0) (rxn10405_c0), EC 6.2.1.3
   ATP + CoA + fa4 → AMP + PPi + Anteiso-C15:0 CoA  (cytosol)
   Genes: scaffold00009_130019_128418 or scaffold00018_18813_20252

31. fatty-acid--CoA ligase (Iso-C15:0) (rxn10406_c0), EC 6.2.1.3
   ATP + CoA + fa3 → AMP + PPi + Iso-C15:0 CoA  (cytosol)
   Genes: scaffold00009_130019_128418 or scaffold00018_18813_20252

32. fatty-acid--CoA ligase (Iso-C16:0) (rxn10407_c0), EC 6.2.1.3
   ATP + CoA + fa6 → AMP + PPi + Iso-C16:0 CoA  (cytosol)
   Genes: scaffold00009_130019_128418 or scaffold00018_18813_20252

33. fatty-acid--CoA ligase (Iso-C17:0) (rxn10409_c0), EC 6.2.1.3
   ATP + CoA + fa11 → AMP + PPi + Iso-C17:0 CoA  (cytosol)
   Genes: scaffold00009_130019_128418 or scaffold00018_18813_20252

34. acyl coa transferase (c18:1(c9)) (rxn12282_c0), EC 6.2.1.3
   ATP + CoA + Oleate → H+ + AMP + PPi + cis-octadec-9-enoyl-coa  (cytosol)
   Genes: scaffold00009_130019_128418 or scaffold00018_18813_20252